A KEGG organism pathway
Organism: Tolypothrix sp. PCC 7712 (Prokaryotes > Bacteria > Cyanobacteriota > Tolypothrix)
The steps and any description are KEGG's general ones. This genome's genes are matched to them by orthology.

Genes:
  secY (HGR01_14240): (GenBank) preprotein translocase subunit SecY [K03076]
  secE (HGR01_31175): (GenBank) preprotein translocase subunit SecE [K03073]
  secG (HGR01_14335): (GenBank) preprotein translocase subunit SecG [K03075]
  secD (HGR01_31790): (GenBank) protein translocase subunit SecD [K03072]
  secF (HGR01_31785): (GenBank) protein translocase subunit SecF [K03074]
  yidC (HGR01_03230): (GenBank) membrane protein insertase YidC [K03217]
  secA (HGR01_18200): (GenBank) preprotein translocase subunit SecA [K03070; EC 7.4.2.8]
  ffh (HGR01_25470): (GenBank) signal recognition particle protein [K03106; EC 3.6.5.4]
  ffs (HGR01_10135): (GenBank) signal recognition particle sRNA small type [K01983]
  ftsY (HGR01_15190): (GenBank) signal recognition particle-docking protein FtsY [K03110]
  HGR01_16630: ArsA family ATPase [K01551; EC 7.3.2.7, 7.3.-.-]
  HGR01_25030: ArsA family ATPase [K01551; EC 7.3.2.7, 7.3.-.-]
  HGR01_15245: TatA/E family twin arginine-targeting protein translocase [K03116]
  tatA (HGR01_31030): (GenBank) twin-arginine translocase TatA/TatE family subunit [K03116]
  tatC (HGR01_30390): (GenBank) twin-arginine translocase subunit TatC [K03118]
  lepB (HGR01_07165): (GenBank) signal peptidase I [K03100; EC 3.4.21.89]
  lepB (HGR01_12725): (GenBank) signal peptidase I [K03100; EC 3.4.21.89]
  HGR01_27895: lipoprotein signal peptidase [K03101; EC 3.4.23.36]

This pathway is Protein export - Tolypothrix sp. PCC 7712.
KEGG pathway toz03060
Class: Genetic Information Processing > Folding, sorting and degradation

The protein export is the active transport of proteins from the cytoplasm to the exterior of the cell, or to the periplasmic compartment in Gram-negative bacteria. The sec dependent pathway is the general protein export system that transports newly synthesized proteins into or across the cell membrane. The translocation channel is formed from a conserved trimeric membrane protein complex, called the Sec61/SecY complex. The twin-arginine translocation (Tat) pathway is another protein transport system that transports folded proteins in bacteria, archaea, and chloroplasts. Many Tat systems comprise three functionally different membrane proteins, TatA, TatB, and TatC, but TatA and TatE seem to have overlapping functions, with TatA having by far the more important role.
